De Novo Triacylglycerol Biosynthesis TG(i-24:0/a-13:0/i-16:0) (SMP0111781, PW112824)

Organism: Bos taurus
Category: Metabolic

Summary
A triglyceride (TG, triacylglycerol, TAG, or triacylglyceride) is an ester derived from glycerol and three fatty acids. Triglycerides are the main constituents of body fat in humans and other animals, as well as vegetable fat. They are also present in the blood to enable the bidirectional transference of adipose fat and blood glucose from the liver, and are a major component of human skin oils (Wikipedia). De novo biosynthesis of triglycerides is also known as the phosphatidic acid pathway, and it is mainly associated with the liver and adipose tissue. All membrane-localized enzymes are coloured dark green in the image. First, dihydroxyacetone phosphate (or glycerone phosphate) from glycolysis is used by the cytosolic enzyme glycerol-3-phosphate dehydrogenase [NAD(+)] to synthesize sn-glycerol 3-phosphate. Second, the mitochondrial outer membrane enzyme glycerol-3-phosphate acyltransferase esterifies an acyl-group to the sn-1 position of sn-glycerol 3-phosphate to form 1-acyl-sn-glycerol 3-phosphate (lysophosphatidic acid or LPA). The next three steps are localized to the endoplasmic reticulum membrane. The enzyme 1-acyl-sn-glycerol-3-phosphate acyltransferase converts LPA into phosphatidic acid (1,2-diacyl-sn-glycerol 3-phosphate) by esterifying an acyl-group to the sn-2 position of the glycerol backbone. Next, magnesium-dependent phosphatidate phosphatase catalyzes the conversion of phosphatidic acid into diacylglycerol. Last, the enzyme diacylglycerol O-acyltransferase synthesizes triacylglycerol from diacylglycerol and a fatty acyl-CoA.

Proteins
Glycerol-3-phosphate dehydrogenase [NAD(+)], cytoplasmic (GPD1, Q5EA88); Dihydroxyacetone phosphate acyltransferase (GNPAT, A4IF87); Lipin 1 (LPIN1, E1BPE8); Diacylglycerol O-acyltransferase 1 (DGAT1, Q8MK44); 1-acyl-sn-glycerol-3-phosphate acyltransferase alpha (AGPAT1, Q95JH2)

Metabolites
Anteisotridecanoyl-CoA; Coenzyme A; DG(i-24:0/a-13:0/0:0); Dihydroxyacetone phosphate; Glycerol 3-phosphate; Hydrogen Ion; Isohexadecanoyl-CoA; Isotetracosanoyl-CoA; LPA(i-24:0/0:0); NAD; NADH; PA(i-24:0/a-13:0); Phosphate; TG(i-24:0/a-13:0/i-16:0); Water

Reactions
1. NADH + Dihydroxyacetone phosphate + Hydrogen Ion => NAD + Glycerol 3-phosphate; enzyme: Glycerol-3-phosphate dehydrogenase [NAD(+)], cytoplasmic (GPD1)
2. Isotetracosanoyl-CoA + Glycerol 3-phosphate => Coenzyme A + LPA(i-24:0/0:0); enzyme: Dihydroxyacetone phosphate acyltransferase (GNPAT)
3. Transport: LPA(i-24:0/0:0) [Mitochondrial Outer Membrane] => LPA(i-24:0/0:0) [Endoplasmic Reticulum Membrane]
4. Anteisotridecanoyl-CoA + LPA(i-24:0/0:0) => Coenzyme A + PA(i-24:0/a-13:0); enzyme: 1-acyl-sn-glycerol-3-phosphate acyltransferase alpha (AGPAT1)
5. Water + PA(i-24:0/a-13:0) => DG(i-24:0/a-13:0/0:0) + Phosphate; enzyme: Lipin 1 (LPIN1)
6. Isohexadecanoyl-CoA + DG(i-24:0/a-13:0/0:0) => Coenzyme A + TG(i-24:0/a-13:0/i-16:0); enzyme: Diacylglycerol O-acyltransferase 1 (DGAT1)

Linked pathways
Glycolysis via Dihydroxyacetone phosphate